One subsystem of 2751153.3 (emmamglass/ProbioticsAndWomensHealth), a genome-scale metabolic model of Coprobacter secundus subsp. similis: 15 reactions and 16 genes.
The model file names no subsystems; reactions are grouped by the subsystem or pathway that their identifiers have in BiGG, VMH, KEGG or MetaCyc, so a group may be only a fragment of its pathway.
Gene identifiers with a prefix, such as bvs:BARVI_01950, appear to be sequence matches in KEGG and can belong to other species.

1. (R)-Methylmalonyl-Coa Coa-Carbonylmutase, EC 5.4.99.2
   L-methylmalonyl-CoA ⇌ Succinyl-CoA  (cytosol)
   Genes: bvs:BARVI_01950 or lis:LIL_20263 or bvs:BARVI_01955

2. 3-Hydroxy-2-methylpropanoate:NAD+ oxidoreductase, EC 1.1.1.31, 1.1.1.35
   (2R)-3-hydroxy-2-methylpropanoate + NAD ⇌ (2S)-2-methyl-3-oxopropanoate + NADH + H+  (cytosol)
   Genes: agg:C1N71_08175

3. Isovaleryl-Coa Dehydrogenase, EC 1.3.8.4, 1.3.99.10, 1.3.99.3
   Isovaleryl-CoA + FAD ⇌ FADH2 + Dimethylacryloyl-CoA  (cytosol)
   Genes: dalk:DSCA_58830 or laj:A0128_11770

4. Beta-Methylcrotonyl-Coa Carboxylase, EC 6.4.1.4
   Dimethylacryloyl-CoA + ATP + H2CO3 → 3-Methylglutaconyl-CoA + ADP + Phosphate + H+  (cytosol)
   Genes: nso:NIASO_10100 or achb:DVB37_00505

5. (S)-3-Hydroxy-3-Methylglutaryl-Coa Hydro-Lyase (Trans-3-Methylglutaconyl-Coa-Forming), EC 4.2.1.18
   HMG-CoA ⇌ 3-Methylglutaconyl-CoA + H2O  (cytosol)

6. Propionyl-Coa Carboxylase, EC 6.4.1.3
   ATP + Propionyl-CoA + H2CO3 → D-methylmalonyl-CoA + ADP + Phosphate + H+  (cytosol)
   Genes: ddf:DEFDS_1228 or ald:GFH31_02665 or prd:F7984_13090

7. Methylmalonyl-Coa Epimerase, EC 5.1.99.1
   L-methylmalonyl-CoA ⇌ D-methylmalonyl-CoA  (cytosol)
   Genes: bvs:BARVI_04520

8. Valine Transaminase, EC 2.6.1.42, 2.6.1.6
   L-Valine + 2-Oxoglutarate ⇌ L-Glutamate + 3-Methyl-2-oxobutanoate  (cytosol)
   Genes: bvs:BARVI_08775

9. Isoleucine Transaminase, EC 2.6.1.42
   L-Isoleucine + 2-Oxoglutarate ⇌ L-Glutamate + 3MOP  (cytosol)
   Genes: bvs:BARVI_08775

10. BRANCHED-CHAINAMINOTRANSFERLEU-RXN, EC 2.6.1.42, 2.6.1.6, 2.6.1.67
   L-Leucine + 2-Oxoglutarate ⇌ L-Glutamate + 4MOP  (cytosol)
   Genes: bvs:BARVI_08775

11. 3-methyl-2-oxobutanoate dehydrogenase, 4-Methyl-2-oxopentanoate transforming, EC 1.2.4.4
   4MOP + TPP + H+ ⇌ 3-Methyl-1-hydroxybutyl-TPP + CO2  (cytosol)
   Genes: sta:STHERM_c19760 or vbl:L21SP4_02476

12. 3-methyl-2-oxobutanoate dehydrogenase, 3-Methyl-2-oxopentanoate transforming, EC 1.2.4.4
   3MOP + TPP + H+ ⇌ 2-Methyl-1-hydroxybutyl-TPP + CO2  (cytosol)
   Genes: sta:STHERM_c19760 or vbl:L21SP4_02476

13. 3-methyl-2-oxobutanoate dehydrogenase, EC 1.2.4.4
   TPP + H+ + 3-Methyl-2-oxobutanoate ⇌ CO2 + 2-Methyl-1-hydroxypropyl-TPP  (cytosol)
   Genes: sta:STHERM_c19760 or vbl:L21SP4_02476

14. 3-methyl-2-oxobutanoate dehydrogenase, 2-Methyl-1-hydroxypropyl-ThPP transforming, EC 1.2.4.4
   2-Methyl-1-hydroxypropyl-TPP + Lipoamide ⇌ TPP + S-(2-Methylpropionyl)-dihydrolipoamide  (cytosol)
   Genes: sta:STHERM_c19760 or vbl:L21SP4_02476

15. (S)-Methylmalonate semialdehyde:NAD+ oxidoreductase, EC 1.2.1.3
   3-Oxo-2-methylpropanoate + H2O + NAD ⇌ Methylmalonate + NADH + 2 H+  (cytosol)
   Genes: bvs:BARVI_02455

Genes: bvs:BARVI_01950, lis:LIL_20263, bvs:BARVI_01955, agg:C1N71_08175, sta:STHERM_c19760, vbl:L21SP4_02476, nso:NIASO_10100, achb:DVB37_00505, dalk:DSCA_58830, laj:A0128_11770, ddf:DEFDS_1228, ald:GFH31_02665, prd:F7984_13090, bvs:BARVI_08775, bvs:BARVI_02455, bvs:BARVI_04520

Subsystem: Valine, leucine and isoleucine degradation